Terpenoid backbone biosynthesis in Salmonella enterica subsp. enterica serovar Typhimurium str. T000240
Subsystem of Path2Models BMID000000141853, a genome-scale metabolic model of Salmonella enterica subsp. enterica serovar Typhimurium str. T000240. It holds 16 reactions and 23 genes.
The model assigns no subsystems; reactions are grouped by the KEGG pathway of their KEGG reaction, so a group may be only a fragment of its pathway. Arrows are two-way because the pipeline did not curate directions.

1. Acetyl-CoA:acetyl-CoA C-acetyltransferase (MNXR341_i), EC 2.3.1.16, 2.3.1.9
   CoA + acetoacetyl-CoA(4-) <=> 2 acetyl-CoA(4-)  (intracellular)
   Genes: STMDT12_C30690
   KEGG R00238

2. 1-Deoxy-D-xylulose-5-phosphate pyruvate-lyase (carboxylating) (MNXR1819_i), EC 2.2.1.7
   H(+) + pyruvate + D-glyceraldehyde 3-phosphate <=> CO(2) + 1-deoxy-D-xylulose 5-phosphate(2-)  (intracellular)
   Genes: STMDT12_C04860 or MetaCyc_GH9O_3154_MONOMER
   KEGG R05636

3. 1-Deoxy-D-xylulose-5-phosphate isomeroreductase (MNXR1818_i), EC 1.1.1.267
   H(+) + NADPH + 1-deoxy-D-xylulose 5-phosphate(2-) <=> 2-C-methyl-D-erythritol 4-phosphate(2-) + NADP(+)  (intracellular)
   Genes: STMDT12_C02210 or MetaCyc_GH9O_281_MONOMER
   KEGG R05688

4. CTP: 2-C-Methyl-D-erythritol 4-phosphate cytidylyltransferase (MNXR3483_i), EC 2.7.7.60
   H(+) + diphosphate(3-) + 4-CDP-2-C-methyl-D-erythritol(2-) <=> H(+) + 2-C-methyl-D-erythritol 4-phosphate(2-) + CTP(3-)  (intracellular)
   Genes: STMDT12_C29790 or MetaCyc_GH9O_3635_MONOMER
   KEGG R05633

5. dimethyallyl diphosphate:NADP+ oxidoreductase (MNXR57608_i), EC 1.17.1.2
   Dimethylallyl diphosphate + H2O + NADP(+) <=> H(+) + NADPH + 1-hydroxy-2-methyl-2-(E)-butenyl 4-diphosphate  (intracellular)
   Genes: STMDT12_C00500 or MetaCyc_GH9O_58_MONOMER
   KEGG R07219

6. (E)-4-hydroxy-3-methylbut-2-en-1-yl-diphosphate:oxidized ferredoxin oxidoreductase (hydrating) (MNXR57061_i), EC 1.17.7.1
   H(+) + 2-C-methyl-D-erythritol 2,4-cyclic diphosphate(2-) + 2 reduced ferredoxin <=> 2 oxidized ferredoxin + H2O + 1-hydroxy-2-methyl-2-(E)-butenyl 4-diphosphate  (intracellular)
   Genes: STMDT12_C25410 or MetaCyc_GH9O_415_MONOMER
   KEGG R08689

7. R08210 (MNXR55241_i), EC 1.17.1.2
   Dimethylallyl diphosphate + H2O + NAD(+) <=> H(+) + NADH(2-) + 1-hydroxy-2-methyl-2-(E)-butenyl 4-diphosphate  (intracellular)
   Genes: STMDT12_C00500
   KEGG R08210

8. isopentenyl-diphosphate:NAD(P)+ oxidoreductase (MNXR57060_i), EC 1.17.1.2
   H2O + NADP(+) + Isopentenyl diphosphate <=> H(+) + NADPH + 1-hydroxy-2-methyl-2-(E)-butenyl 4-diphosphate  (intracellular)
   Genes: STMDT12_C00500 or MetaCyc_GH9O_58_MONOMER
   KEGG R05884

9. isopentenyl-diphosphate:NAD+ oxidoreductase (MNXR55660_i), EC 1.17.1.2
   H2O + NAD(+) + Isopentenyl diphosphate <=> H(+) + NADH(2-) + 1-hydroxy-2-methyl-2-(E)-butenyl 4-diphosphate  (intracellular)
   Genes: STMDT12_C00500
   KEGG R08209

10. ATP:4-(Cytidine 5'-diphospho)-2-C-methyl-D-erythritol 2-phosphotransferase (MNXR1102_i), EC 2.7.1.148
   H(+) + 4-CDP-2-C-methyl-D-erythritol 2-phosphate + ADP <=> 4-CDP-2-C-methyl-D-erythritol(2-) + ATP  (intracellular)
   Genes: STMDT12_C18000 or MetaCyc_GH9O_1447_MONOMER
   KEGG R05634

11. 2-Phospho-4-(cytidine 5'-diphospho)-2-C-methyl-D-erythritol CMP-lyase (cyclizing) (MNXR3474_i), EC 4.6.1.12
   4-CDP-2-C-methyl-D-erythritol 2-phosphate <=> 2-C-methyl-D-erythritol 2,4-cyclic diphosphate(2-) + CMP  (intracellular)
   Genes: STMDT12_C29780 or MetaCyc_GH9O_3634_MONOMER
   KEGG R05637

12. Isopentenyl-diphosphate delta3-delta2-isomerase (MNXR55657_i), EC 5.3.3.2
   Dimethylallyl diphosphate <=> Isopentenyl diphosphate  (intracellular)
   Genes: STMDT12_C30910 or MetaCyc_GH9O_3776_MONOMER
   KEGG R01123

13. GPPSYN-RXN (MNXR55238_i), EC 2.5.1.1, 2.5.1.10, 2.5.1.29
   Dimethylallyl diphosphate + Isopentenyl diphosphate <=> Geranyl diphosphate + diphosphate(3-)  (intracellular)
   Genes: STMDT12_C04870 or MetaCyc_GH9O_3153_MONOMER
   KEGG R01658

14. Geranyl-diphosphate:isopentenyl-diphosphate geranyltrans-transferase (MNXR55607_i), EC 2.5.1.1, 2.5.1.10, 2.5.1.29
   Geranyl diphosphate + Isopentenyl diphosphate <=> diphosphate(3-) + Farnesyl diphosphate  (intracellular)
   Genes: STMDT12_C04870 or MetaCyc_GH9O_3153_MONOMER
   KEGG R02003

15. (2E,6E)-farnesyl-diphosphate:isopentenyl-diphosphate cistransferase (adding 8 isopentenyl units) (MNXR55990_i), EC 2.5.1.31
   Farnesyl diphosphate + 8 Isopentenyl diphosphate <=> 8 diphosphate(3-) + Undecaprenyl diphosphate  (intracellular)
   Genes: STMDT12_C02220 or MetaCyc_GH9O_283_MONOMER
   KEGG R06447

16. (2E,6E)-farnesyl-diphosphate:isopentenyl-diphosphate farnesyltranstransferase (adding 5 isopentenyl units) (MNXR55805_i), EC 2.5.1.90
   Farnesyl diphosphate + 5 Isopentenyl diphosphate <=> 5 diphosphate(3-) + all-trans-Octaprenyl diphosphate  (intracellular)
   Genes: STMDT12_C33630 or MetaCyc_GH9O_4112_MONOMER
   KEGG R09248